One subsystem of Citrobacter_portucalensis_Metacyc (JunGeng/Microbiota-D3), a genome-scale metabolic model of Citrobacter portucalensis: 5 reactions and 8 genes.

1. alanine racemase, EC 5.1.1.1
   L-alanine <-> D-alanine  (system)
   Genes: alr [WP_003826612.1] or alr [WP_003833167.1] or WP_048235226.1

2. alanine aminotransferase;alanine:2-oxoglutarate aminotransferase;alanine transaminase;glutamatemdashpyruvate aminotransferase;L-alanine:2-oxoglutarate aminotransferase, EC 2.6.1.2
   2-oxoglutarate + L-alanine <-> L-glutamate + pyruvate  (system)
   Genes: alaA [WP_003028082.1] or WP_008785386.1

3. aspartate aminotransferase;aspartate transaminase, EC 2.6.1.1
   2-oxoglutarate + L-aspartate <-> L-glutamate + oxaloacetate  (system)
   Genes: WP_048235707.1

4. malate dehydrogenase;malate dehydrogenase (NAD-linked);malate dehydrogenase (NAD), EC 1.1.1.37
   (S)-malate + NAD+ <-> NADH + oxaloacetate + H+  (system)
   Genes: mdh [WP_008785953.1]

5. pyruvate kinase, EC 2.7.1.40
   ADP + phosphoenolpyruvate + H+ -> ATP + pyruvate  (system)
   Genes: pykF [WP_003029366.1] or pyk [WP_003034890.1]

Genes: alr, WP_048235226.1, alaA, WP_008785386.1, WP_048235707.1, pykF, pyk, mdh

Subsystem: anaerobic energy metabolism (invertebrates, cytosol)